One subsystem of Path2Models BMID000000142550, a genome-scale metabolic model of Lactobacillus rhamnosus ATCC 8530: 5 reactions and 5 genes.
The model assigns no subsystems; reactions are grouped by the KEGG pathway of their KEGG reaction, so a group may be only a fragment of its pathway. Arrows are two-way because the pipeline did not curate directions.

1. 4-hydroxy-3-polyprenylbenzoate carboxy-lyase, EC 4.1.1.-
   H(+) + 4-Hydroxy-3-polyprenylbenzoate <-> CO(2) + 2-Polyprenylphenol  (intracellular)
   Genes: LRHK_2764 or LRHK_2765

2. 3-octaprenyl-4-hydroxybenzoate carboxy-lyase, EC 4.1.1.-
   H(+) + 4-hydroxy-3-octaprenylbenzoate <-> CO(2) + 2-octaprenylphenol  (intracellular)
   Genes: LRHK_2764 or LRHK_2765

3. all-trans-polyprenyl diphosphate:1,4-dihydroxy-2-naphthoate polyprenyltransferase, EC 2.5.1.74
   1,4-dihydroxy-2-naphthoate + all-trans-Octaprenyl diphosphate <-> diphosphate(3-) + CO(2) + 2-Demethylmenaquinone  (intracellular)
   Genes: LRHK_2180

4. R06858, EC 2.5.1.-
   1,4-dihydroxy-2-naphthoate + Phytyl diphosphate <-> diphosphate(3-) + CO(2) + demethylphylloquinone  (intracellular)
   Genes: LRHK_2180

5. L-tyrosine:2-oxoglutarate aminotransferase, EC 2.6.1.1, 2.6.1.5, 2.6.1.57, 2.6.1.9
   2-oxoglutarate + L-tyrosine zwitterion <-> 3-(4-hydroxyphenyl)pyruvate + L-glutamate  (intracellular)
   Genes: LRHK_1435 or LRHK_1446

Genes: LRHK_2764, LRHK_2765, LRHK_2180, LRHK_1435, LRHK_1446

Subsystem: Ubiquinone and other terpenoid-quinone biosynthesis